Model Exported from COBRA Toolbox (emilpaulitz/PCM): Galactose metabolism
Organism: an organism or community that the file does not name
10 reactions and 13 genes.

1. ITP:D-tagatose 6-phosphate 1-phosphotransferase, EC 2.7.1.11
   ITP + D-Tagatose 6-phosphate => IDP + D-Tagatose 1,6-bisphosphate  (chloroplast)
   Genes: LOC113275949 or LOC113281634

2. 1-alpha-D-galactosyl-myo-inositol:raffinose galactosyltransferase, EC 2.4.1.67
   Raffinose + alpha-D-Galactosyl-(1->3)-1D-myo-inositol => myo-Inositol + Stachyose  (chloroplast)
   Genes: unknown gene
   Note: Evidence and GPR from Uniprot or BRENDA

3. alpha-D-Glucose 1-phosphate 1,6-phosphomutase, EC 5.4.2.2
   2 H+, proton + Glucose 1-phosphate <=> alpha-D-Glucose 6-phosphate  (chloroplast)
   Genes: LOC113275010 or LOC113304587 or lcl_NC_039361.1_prot_XP_026380222.1_1045 or lcl_NC_039365.1_prot_XP_026409513.1_1039

4. ATP:alpha-D-glucose 6-phosphotransferase, EC 2.7.1.1, 2.7.1.2
   Adenosine 5-triphosphate + H+, proton + alpha-D-Glucose <=> Adenosine 5-diphosphate + alpha-D-Glucose 6-phosphate  (chloroplast)
   Genes: LOC113357138

5. ATP:alpha-D-galactose 1-phosphotransferase, EC 2.7.1.6
   Adenosine 5-triphosphate + H+, proton + alpha-D-Galactose <=> Adenosine 5-diphosphate + alpha-D-Galactose 1-phosphate  (chloroplast)
   Genes: Potri.008G102800 or Potri.010G148100
   Note: Evidence and GPR from Uniprot or BRENDA

6. UDP-glucose:alpha-D-galactose-1-phosphate uridylyltransferase, EC 2.7.7.12
   UDP-Glucose + alpha-D-Galactose 1-phosphate <=> UDP-alpha-D-galactose + 2 H+, proton + Glucose 1-phosphate  (chloroplast)
   Note: Evidence and GPR from Uniprot or BRENDA

7. UTP:alpha-D-galactose-1-phosphate uridylyltransferase, EC 2.7.7.10, 2.7.7.64
   Uridine triphosphate + alpha-D-Galactose 1-phosphate <=> Diphosphate, Pyrophosphate + UDP-alpha-D-galactose + H+, proton  (chloroplast)
   Genes: Potri.002G077400 or Potri.005G183200 or Potri.019G034400 or Potri.006G233200
   Note: Evidence and GPR from Uniprot or BRENDA

8. ATP:D-tagatose-6-phosphate 1-phosphotransferase, EC 2.7.1.11
   Adenosine 5-triphosphate + H+, proton + D-Tagatose 6-phosphate => Adenosine 5-diphosphate + D-Tagatose 1,6-bisphosphate  (chloroplast)
   Genes: LOC113275949 or LOC113281634

9. CTP:D-tagatose 6-phosphate 1-phosphotransferase, EC 2.7.1.11
   Cytidine triphosphate + H+, proton + D-Tagatose 6-phosphate => CDP + D-Tagatose 1,6-bisphosphate  (chloroplast)
   Genes: LOC113275949 or LOC113281634

10. UTP:D-tagatose 6-phosphate 1-phosphotransferase, EC 2.7.1.11
   Uridine triphosphate + H+, proton + D-Tagatose 6-phosphate => Uridine diphosphate + D-Tagatose 1,6-bisphosphate  (chloroplast)
   Genes: LOC113275949 or LOC113281634

Genes: LOC113275010, LOC113304587, lcl_NC_039361.1_prot_XP_026380222.1_1045, lcl_NC_039365.1_prot_XP_026409513.1_1039, LOC113357138, LOC113275949, LOC113281634, Potri.008G102800, Potri.010G148100, Potri.002G077400, Potri.005G183200, Potri.019G034400, Potri.006G233200